A KEGG organism pathway
Organism: Pasteurella multocida subsp. multocida Pm70 (Prokaryotes > Bacteria > other Gammaproteobacteria > Pasteurella)
Projected from a reference pathway through KEGG orthologs, so not all of it need apply to this organism.

Genes:
secD (PM0227): SecD [K03072]
secF (PM0226): SecF [K03074]
secE (PM1745): SecE [K03073]
secG (PM0208): SecG [K03075]
secY (PM1395): SecY [K03076]
yajC (PM0228): YajC [K03210]
yidC (PM1165): YidC [K03217]
secA (PM1219): SecA [K03070; EC 7.4.2.8]
ftsY (PM1519): FtsY [K03110]
secB (PM1432): SecB [K03071]
ffh (PM1183): Ffh [K03106; EC 3.6.5.4]
PM1689: unknown [K03116]
PM1690: unknown [K03117]
tatC (PM1691): TatC [K03118]
ppkA (PM1822): PpkA [K11912; EC 2.7.11.1]

Name of this pathway: Bacterial secretion system - Pasteurella multocida subsp. multocida Pm70
KEGG pathway pmu03070
Class: Environmental Information Processing > Membrane transport
